D-Glutamine and D-glutamate metabolism in Acinetobacter johnsonii XBB1
Subsystem of KBase model GCF_001484935.1, a genome-scale metabolic model of Acinetobacter johnsonii XBB1. It holds 3 reactions and 3 genes.
The model file names no subsystems; reactions are grouped by the subsystem or pathway that their identifiers have in BiGG, VMH, KEGG or MetaCyc, so a group may be only a fragment of its pathway.

- ATP + L-Alanine + UDP-MurNAc => ADP + Phosphate + H+ + UDP-N-acetylmuramoyl-L-alanine in the cytosol. UDP-N-acetylmuramate:L-alanine ligase (ADP-forming) (EC 6.3.2.8), encoded by RZ95_RS00655. KEGG R03193.
- ATP + D-Glutamate + UDP-N-acetylmuramoyl-L-alanine => ADP + Phosphate + H+ + UDP-N-acetylmuramoyl-L-alanyl-D-glutamate in the cytosol. UDP-N-acetylmuramoyl-L-alanine:D-glutamate ligase(ADP-forming) (EC 6.3.2.9), encoded by RZ95_RS15710. KEGG R02783.
- L-Glutamate <=> D-Glutamate in the cytosol. glutamate racemase (EC 5.1.1.3), encoded by RZ95_RS15030. KEGG R00260.

Genes: RZ95_RS00655, RZ95_RS15710, RZ95_RS15030